Biosynthesis of unsaturated fatty acids in Thermotoga naphthophila (strain ATCC BAA-489 / DSM 13996 / JCM 10882 / RKU-10)
Subsystem of Path2Models BMID000000140794, a genome-scale metabolic model of Thermotoga naphthophila (strain ATCC BAA-489 / DSM 13996 / JCM 10882 / RKU-10). It holds 5 reactions and 5 genes.
The model assigns no subsystems; reactions are grouped by the KEGG pathway of their KEGG reaction, so a group may be only a fragment of its pathway. Arrows are two-way because the pipeline did not curate directions.

1. R07764 (MNXR148_i), EC 4.2.1.134
   H2O + (2E)-Octadecenoyl-[acp] <=> 3-Hydroxyoctadecanoyl-[acp]  (intracellular)
   Genes: Tnap_0128
   KEGG R07764

2. R07763 (MNXR192_i), EC 1.1.1.100
   H(+) + 3-Oxostearoyl-[acp] + NADPH <=> 3-Hydroxyoctadecanoyl-[acp] + NADP(+)  (intracellular)
   Genes: Tnap_1082 or Tnap_1600
   KEGG R07763

3. R07759 (MNXR60504_i), EC 1.1.1.-, 1.1.1.211, 1.1.1.330
   H(+) + 3-oxooctadecanoyl-CoA(4-) + NADPH <=> 3-hydroxyoctadecanoyl-CoA(4-) + NADP(+)  (intracellular)
   Genes: Tnap_1082 or Tnap_1600
   KEGG R07759

4. R07762 (MNXR36453_i), EC 2.3.1.179, 2.3.1.199, 2.3.1.41
   CO(2) + 3-Oxostearoyl-[acp] + holo-[acyl-carrier protein] <=> carboxyacetyl-[acyl-carrier protein] + palmitoyl-[acyl-carrier protein]  (intracellular)
   Genes: Tnap_0127
   KEGG R07762

5. R07765 (MNXR1839_i), EC 1.3.1.93
   H(+) + NADH(2-) + (2E)-Octadecenoyl-[acp] <=> Octadecanoyl-[acyl-carrier protein] + NAD(+)  (intracellular)
   Genes: Tnap_0129
   KEGG R07765

Genes: Tnap_0128, Tnap_0127, Tnap_1082, Tnap_1600, Tnap_0129